Protein export - Pasteurella multocida subsp. multocida Pm70
KEGG pathway pmu03060
Organism: Pasteurella multocida subsp. multocida Pm70 (Prokaryotes > Bacteria > other Gammaproteobacteria > Pasteurella)
Genes are placed on KEGG's reference pathway by orthology. The organism may not use every step.
Class: Genetic Information Processing > Folding, sorting and degradation

[Genes]
secY (PM1395): SecY [K03076]
secE (PM1745): SecE [K03073]
secG (PM0208): SecG [K03075]
secD (PM0227): SecD [K03072]
secF (PM0226): SecF [K03074]
yajC (PM0228): YajC [K03210]
yidC (PM1165): YidC [K03217]
secA (PM1219): SecA [K03070; EC 7.4.2.8]
secB (PM1432): SecB [K03071]
ffh (PM1183): Ffh [K03106; EC 3.6.5.4]
ftsY (PM1519): FtsY [K03110]
PM1689: unknown [K03116]
PM1690: unknown [K03117]
tatC (PM1691): TatC [K03118]
lepB (PM0062): LepB [K03100; EC 3.4.21.89]
lspA (PM1663): LspA [K03101; EC 3.4.23.36]
